One subsystem of . (ModelSEED/MicrobiomeNotebooks), a genome-scale metabolic model of Roseburia intestinalis: 13 reactions and 9 genes.
The model file names no subsystems; reactions are grouped by the subsystem or pathway that their identifiers have in BiGG, VMH, KEGG or MetaCyc, so a group may be only a fragment of its pathway.

reaction | equation | compartment | EC | gene rule | PMID
dimethyallyl diphosphate:NADP+ oxidoreductase | NADPH + H+ + 1-Hydroxy-2-methyl-2-butenyl 4-diphosphate → H2O + NADP + DMAPP | cytosol | 1.17.1.2 | GGDGDE_10500 | -
Isopentenyl-diphosphate delta3-delta2-isomerase | Isopentenyldiphosphate ⇌ DMAPP | cytosol | 5.3.3.2 | GGDGDE_07450 | -
Dimethylallyl-diphosphate:isopentenyl-diphosphate | Isopentenyldiphosphate + DMAPP → PPi + H+ + Geranyldiphosphate | cytosol | 2.5.1.1 | - | -
Geranyl-diphosphate:isopentenyl-diphosphate geranyltrans-transferase | Isopentenyldiphosphate + Geranyldiphosphate → PPi + H+ + Farnesyldiphosphate | cytosol | 2.5.1.10 | GGDGDE_08675 | -
(2E,6E)-farnesyl-diphosphate:isopentenyl-diphosphate farnesyltranstransferase (adding 4 isopentenyl units) | 4 Isopentenyldiphosphate + Farnesyldiphosphate → 4 PPi + 4 H+ + all-trans-Heptaprenyl diphosphate | cytosol | 2.5.1.30 | GGDGDE_09115 | -
trans,trans-Farnesyl-diphosphate:isopentenyl-diphosphate farnesyltranstransferase | Isopentenyldiphosphate + Farnesyldiphosphate → PPi + H+ + Geranylgeranyl diphosphate | cytosol | 2.5.1.29 | - | -
1-Deoxy-D-xylulose-5-phosphate isomeroreductase | NADP + 2-C-methyl-D-erythritol4-phosphate ⇌ NADPH + H+ + 1-deoxy-D-xylulose5-phosphate | cytosol | 1.1.1.267 | GGDGDE_10760 | -
1-hydroxy-2-methyl-2-(E)-butenyl 4-diphosphate reductase (dmpp) | NADH + H+ + 1-Hydroxy-2-methyl-2-butenyl 4-diphosphate → H2O + NAD + DMAPP | cytosol | 1.17.1.2 | GGDGDE_10500 or GGDGDE_10500 | -
isopentenyl-diphosphate:NAD+ oxidoreductase | NADH + H+ + 1-Hydroxy-2-methyl-2-butenyl 4-diphosphate → H2O + NAD + Isopentenyldiphosphate | cytosol | 1.17.1.2 | GGDGDE_10500 | -
CTP: 2-C-Methyl-D-erythritol 4-phosphate cytidylyltransferase | CTP + 2-C-methyl-D-erythritol4-phosphate → PPi + 4--cytidine5-diphospho-2-C-methyl-D-erythritol | cytosol | 2.7.7.60 | GGDGDE_03875 or GGDGDE_16590 | -
ATP:4-(Cytidine 5'-diphospho)-2-C-methyl-D-erythritol 2-phosphotransferase | ATP + 4--cytidine5-diphospho-2-C-methyl-D-erythritol → ADP + H+ + 2-phospho-4--cytidine5-diphospho-2-C-methyl-D-erythritol | cytosol | 2.7.1.148 | GGDGDE_16060 | -
2-Phospho-4-(cytidine 5'-diphospho)-2-C-methyl-D-erythritol CMP-lyase (cyclizing) | 2-phospho-4--cytidine5-diphospho-2-C-methyl-D-erythritol ⇌ CMP + 2-C-methyl-D-erythritol2-4-cyclodiphosphate | cytosol | 4.6.1.12 | GGDGDE_15550 | -
isopentenyl-diphosphate:NAD(P)+ oxidoreductase | NADPH + H+ + 1-Hydroxy-2-methyl-2-butenyl 4-diphosphate → H2O + NADP + Isopentenyldiphosphate | cytosol | 1.17.1.2 | GGDGDE_10500 or GGDGDE_10500 | -

Genes: GGDGDE_10500, GGDGDE_10760, GGDGDE_07450, GGDGDE_15550, GGDGDE_16060, GGDGDE_03875, GGDGDE_16590, GGDGDE_08675, GGDGDE_09115

Subsystem: Terpenoid backbone biosynthesis